Amino Acid Metabolism in an organism or community that the file does not name
Subsystem of NP_bin_48_pep (JianfengLiu1/Biohydrogen_GEMs_iMeta), a genome-scale metabolic model of an organism or community that the file does not name. It holds 30 reactions and 3 genes.
The model file names no subsystems; reactions are grouped by the subsystem or pathway that their identifiers have in BiGG, VMH, KEGG or MetaCyc, so a group may be only a fragment of its pathway.

1. Aminopeptidase (AMPEP1)
   Gly asn L + H2O ⇌ L-Asparagine + Glycine  (cytosol)
   Genes: NP_bin_48_GM000918

2. Aminopeptidase (AMPEP10)
   Gly asp L + H2O ⇌ L-Aspartate + Glycine  (cytosol)
   Genes: NP_bin_48_GM000918

3. Aminopeptidase (AMPEP13)
   Ala L asp L + H2O ⇌ L-Alanine + L-Aspartate  (cytosol)
   Genes: NP_bin_48_GM000918

4. Aminopeptidase (AMPEP12)
   Ala-Gln + H2O ⇌ L-Alanine + L-Glutamine  (cytosol)
   Genes: NP_bin_48_GM000918

5. Aminopeptidase (AMPEP14)
   H2O + H+ + Met L ala L C8H16N2O3S ⇌ L-Alanine + L-Methionine  (cytosol)
   Genes: NP_bin_48_GM000918

6. Aminopeptidase (AMPEP2)
   Ala-L-Thr-L + H2O ⇌ L-Alanine + L-Threonine  (cytosol)
   Genes: NP_bin_48_GM000918

7. Aminopeptidase (AMPEP4)
   L-alanylglycine + H2O ⇌ L-Alanine + Glycine  (cytosol)
   Genes: NP_bin_48_GM000918

8. Aminopeptidase (AMPEP5)
   Ala L glu L + H2O ⇌ L-Alanine + L-Glutamate  (cytosol)
   Genes: NP_bin_48_GM000918

9. Aminopeptidase (AMPEP6)
   Ala-Leu + H2O ⇌ L-Alanine + L-Leucine  (cytosol)
   Genes: NP_bin_48_GM000918

10. Aminopeptidase (AMPEP7)
   Ala-His + H2O ⇌ L-Alanine + L-Histidine  (cytosol)
   Genes: NP_bin_48_GM000918

11. Gly-Leu aminopeptidase (GLYLEUAP)
   Gly-Leu + H2O ⇌ Glycine + L-Leucine + H+  (cytosol)
   Genes: NP_bin_48_GM000918

12. Aminopeptidase (AMPEP3)
   Gly-Gln + H2O ⇌ L-Glutamine + Glycine  (cytosol)
   Genes: NP_bin_48_GM000918

13. Aminopeptidase (AMPEP8)
   Gly glu L + H2O ⇌ L-Glutamate + Glycine  (cytosol)
   Genes: NP_bin_48_GM000918

14. Ornithine transacetylase (ORNTAC), EC 2.3.1.35
   N2-Acetyl-L-ornithine + L-Glutamate ⇌ N-Acetyl-L-glutamate + Ornithine  (cytosol)
   Rhea http://identifiers.org/rhea/15349,http://identifiers.org/rhea/15350,http://identifiers.org/rhea/15351,http://identifiers.org/rhea/15352

15. Acetylglutamate kinase (ACGK_1)
   N-Acetyl-L-glutamate + ATP + H+ → N-Acetyl-L-glutamyl 5-phosphate + ADP  (cytosol)

16. Aminopeptidase (AMPEP9)
   Gly-Met + H2O ⇌ Glycine + L-Methionine  (cytosol)
   Genes: NP_bin_48_GM000918

17. Gly-Cys aminopeptidase (GLYCYSAP)
   Gly-Cys + H2O ⇌ L-Cysteine + Glycine + H+  (cytosol)
   Genes: NP_bin_48_GM000918

18. Gly-Phe aminopeptidase (GLYPHEAP)
   Gly-Phe + H2O ⇌ Glycine + L-Phenylalanine + H+  (cytosol)
   Genes: NP_bin_48_GM000918

19. Gly-Try aminopeptidase (GLYTYRAP)
   Gly-Tyr + H2O ⇌ Glycine + L-Tyrosine + H+  (cytosol)
   Genes: NP_bin_48_GM000918

20. Phospho-threonine phosphatase (PTHRP)
   H2O + L-Threonine O-3-phosphate ⇌ Phosphate + L-Threonine  (cytosol)
   Genes: NP_bin_48_GM000332

21. Argininosuccinate synthase, reversible (ARGSS2)
   L-Aspartate + ATP + L-Citrulline → AMP + N(omega)-(L-Arginino)succinate + Diphosphate  (cytosol)

22. Aminopeptidase (AMPEP11)
   Gly pro L C7H12N2O3 + H2O → Glycine + H+ + L-Proline  (cytosol)
   Genes: NP_bin_48_GM000918

23. Aminopeptidase (AMPEP15)
   H2O + Proline-histidine-glutamine tripeptide → L-Glutamate + L-Histidine + L-Proline  (cytosol)
   Genes: NP_bin_48_GM000918

24. Aminopeptidase (AMPEP16)
   H2O + Lysine-glutamine-glycine tripeptide → L-Glutamate + Glycine + L-Lysine  (cytosol)
   Genes: NP_bin_48_GM000918

25. Aminopeptidase (AMPEP17)
   Glycine-glycine-glutamine tripeptide + H2O → L-Glutamine + 2 Glycine  (cytosol)
   Genes: NP_bin_48_GM000918

26. Aminopeptidase (AMPEP18)
   H2O + Serine-glutamine-glycine tripeptide → L-Glutamate + Glycine + L-Serine  (cytosol)
   Genes: NP_bin_48_GM000918

27. LL-diaminopimelate aminotransferase (LDAPAT), EC 2.6.1.83
   LL-2,6-Diaminoheptanedioate + 2-Oxoglutarate → L-Glutamate + H2O + H+ + 2,3,4,5-Tetrahydrodipicolinate  (cytosol)
   Genes: NP_bin_48_GM000341
   Rhea 23988, 23989; KEGG R07613; MetaNetX MNXR97144

28. 5-methyltetrahydropteroyltriglutamate methyltransferase (MHPGLUT2)
   S-Adenosyl-L-homocysteine + H+ + 5 Methyltetrahydropteroyltri L glutamate C25H36N8O12 ⇌ S-Adenosyl-L-methionine + Tetrahydropteroyltri L glutamate C24H34N8O12  (cytosol)

29. Phosphoribosyl-ATP pyrophosphatase (PRATPP_1)
   H2O + 1-(5-Phosphoribosyl)-ATP → Diphosphate + 1-(5-Phosphoribosyl)-AMP  (cytosol)

30. Shikimate kinase (SHKK_1)
   ATP + Shikimate → ADP + Shikimate 5-phosphate  (cytosol)